One subsystem of miBC2022_Pumilibacter_muris_CLA_AA_M08-draft (thh32/MiMiC2), a genome-scale metabolic model of an organism or community that the file does not name: 16 reactions and 20 genes.

1. ATP phosphohydrolase (protein-secreting), EC 7.6.2.2, 3.6.3.44
   H2O + ATP → H+ + ADP + Phosphate  (cytosol)
   Genes: (NODE_1_length_542186_cov_348.989008_109847_111376 or NODE_1_length_542186_cov_348.989008_492457_490946 or NODE_5_length_212698_cov_356.816241_1771_3120) and (NODE_1_length_542186_cov_348.989008_489968_488649 or NODE_1_length_542186_cov_348.989008_111453_112826) and NODE_1_length_542186_cov_348.989008_216262_217014 and (NODE_1_length_542186_cov_348.989008_58261_59385 or NODE_2_length_407529_cov_358.911617_289213_290937 or NODE_2_length_407529_cov_358.911617_291027_292712 or NODE_5_length_212698_cov_356.816241_20011_18896 or NODE_5_length_212698_cov_356.816241_179085_179843 or NODE_6_length_177743_cov_364.781247_43700_45442 or NODE_6_length_177743_cov_364.781247_41911_43662 or NODE_6_length_177743_cov_364.781247_7740_9539 or NODE_6_length_177743_cov_364.781247_78807_80462 or NODE_6_length_177743_cov_364.781247_9547_11436 or NODE_6_length_177743_cov_364.781247_119611_120558 or NODE_7_length_161188_cov_341.758775_79332_77698) and NODE_2_length_407529_cov_358.911617_183809_180999
   KEGG R00086; MetaNetX MNXR96131

2. NAD+ phosphohydrolase, EC 3.6.1.23, 3.6.1.9, 3.6.1.19
   H2O + NAD → 2 H+ + AMP + Nicotinamide ribonucleotide  (cytosol)
   Genes: NODE_11_length_57146_cov_369.013037_22673_23959
   KEGG R00103; MetaNetX MNXR101861

3. FAD nucleotidohydrolase, EC 3.6.1.23, 3.6.1.9, 3.6.1.19
   H2O + FAD → 2 H+ + AMP + FMN  (cytosol)
   Genes: NODE_11_length_57146_cov_369.013037_22673_23959
   KEGG R00160; MetaNetX MNXR99209

4. UDP-glucose glucophosphohydrolase, EC 3.6.1.23, 3.6.1.9, 3.6.1.19
   H2O + UDP-glucose → 2 H+ + UMP + Glucose-1-phosphate  (cytosol)
   Genes: NODE_11_length_57146_cov_369.013037_22673_23959
   MetaNetX MNXR105070

5. GTP diphosphohydrolase (diphosphate-forming), EC 3.6.1.23, 3.6.1.9, 3.6.1.19
   H2O + GTP → 2 H+ + PPi + GMP  (cytosol)
   Genes: NODE_11_length_57146_cov_369.013037_22673_23959
   KEGG R00426; MetaNetX MNXR102052

6. 3'-phosphoadenylyl-sulfate sulfohydrolase, EC 3.6.1.23, 3.6.1.9, 3.6.1.19
   H2O + 3-phosphoadenylylsulfate → 2 H+ + Adenosine 3-5-bisphosphate + Sulfate  (cytosol)
   Genes: NODE_11_length_57146_cov_369.013037_22673_23959
   KEGG R00507; MetaNetX MNXR102378

7. Uridine triphosphate pyrophosphohydrolase, EC 3.6.1.23, 3.6.1.9, 3.6.1.19
   H2O + UTP → 2 H+ + PPi + UMP  (cytosol)
   Genes: NODE_11_length_57146_cov_369.013037_22673_23959
   KEGG R00662; MetaNetX MNXR102055

8. Inosine 5'-triphosphate pyrophosphohydrolase, EC 3.6.1.23, 3.6.1.9, 3.6.1.19
   H2O + ITP → 2 H+ + PPi + IMP  (cytosol)
   Genes: NODE_11_length_57146_cov_369.013037_22673_23959
   KEGG R00720; MetaNetX MNXR102056

9. 2'-Deoxyguanosine 5'-triphosphate diphosphohydrolase, EC 3.6.1.23, 3.6.1.9, 3.6.1.19
   H2O + dGTP → 2 H+ + PPi + dGMP  (cytosol)
   Genes: NODE_11_length_57146_cov_369.013037_22673_23959
   KEGG R01855; MetaNetX MNXR102049

10. dUTP nucleotidohydrolase, EC 3.6.1.23, 3.6.1.9, 3.6.1.19
   H2O + dUTP → 2 H+ + PPi + dUMP  (cytosol)
   Genes: NODE_11_length_57146_cov_369.013037_22673_23959
   KEGG R02100; MetaNetX MNXR97822

11. XTP pyrophosphohydrolase, EC 3.6.1.23, 3.6.1.9, 3.6.1.19
   H2O + XTP → 2 H+ + PPi + XMP  (cytosol)
   Genes: NODE_11_length_57146_cov_369.013037_22673_23959
   KEGG R02720; MetaNetX MNXR102051

12. Deamino-NAD+ nucleotidohydrolase, EC 3.6.1.23, 3.6.1.9, 3.6.1.19
   H2O + Deamido-NAD → 2 H+ + AMP + Nicotinate ribonucleotide  (cytosol)
   Genes: NODE_11_length_57146_cov_369.013037_22673_23959
   KEGG R03004; MetaNetX MNXR97624

13. Dephospho-CoA nucleotidohydrolase, EC 3.6.1.23, 3.6.1.9, 3.6.1.19
   H2O + Dephospho-CoA → 2 H+ + AMP + Phosphopantetheine  (cytosol)
   Genes: NODE_11_length_57146_cov_369.013037_22673_23959
   KEGG R03036; MetaNetX MNXR97763

14. 2'-Deoxyinosine-5'-triphosphate pyrophosphohydrolase, EC 3.6.1.23, 3.6.1.9, 3.6.1.19
   H2O + dITP → 2 H+ + PPi + dIMP  (cytosol)
   Genes: NODE_11_length_57146_cov_369.013037_22673_23959
   KEGG R03531; MetaNetX MNXR102050

15. Dinucleotide nucleotidohydrolase, EC 3.6.1.23, 3.6.1.9, 3.6.1.19
   H2O + Dinucleotide → 2 Mononucleotide  (cytosol)
   Genes: NODE_11_length_57146_cov_369.013037_22673_23959
   KEGG R00056; MetaNetX MNXR106363

16. inosine triphosphate pyrophosphatase, EC 3.6.1.23, 3.6.1.9, 3.6.1.19
   H2O + 6-Thioinosine-5'-triphosphate → H+ + PPi + 6-Thioinosine 5'-monophosphate  (cytosol)
   Genes: NODE_11_length_57146_cov_369.013037_22673_23959
   KEGG R08243; MetaNetX MNXR111800

Subsystem: pyrimidine deoxyribonucleotides de novo biosynthesis I